Cardiolipin Biosynthesis CL(8:0/16:0/i-22:0/a-25:0) (SMP0684635)

Organism: Rattus norvegicus
Category: Metabolite Pathway / Metabolic
Propagated by homology from SMP0234619

Description
Cardiolipin (CL) is an important component of the inner mitochondrial membrane where it constitutes about 20% of the total lipid composition. It is essential for the optimal function of numerous enzymes that are involved in mitochondrial energy metabolism (Wikipedia). Cardiolipin biosynthesis occurs mainly in the mitochondria, but there also exists an alternative synthesis route for CDP-diacylglycerol that takes place in the endoplasmic reticulum. This second route may supplement this pathway. All membrane-localized enzymes are coloured dark green in the image. First, dihydroxyacetone phosphate (or glycerone phosphate) from glycolysis is used by the cytosolic enzyme glycerol-3-phosphate dehydrogenase [NAD(+)] to synthesize sn-glycerol 3-phosphate. Second, the mitochondrial outer membrane enzyme glycerol-3-phosphate acyltransferase esterifies an acyl-group to the sn-1 position of sn-glycerol 3-phosphate to form 1-acyl-sn-glycerol 3-phosphate (lysophosphatidic acid or LPA). Third, the enzyme 1-acyl-sn-glycerol-3-phosphate acyltransferase converts LPA into phosphatidic acid (PA or 1,2-diacyl-sn-glycerol 3-phosphate) by esterifying an acyl-group to the sn-2 position of the glycerol backbone. PA is then transferred to the inner mitochondrial membrane to continue cardiolipin synthesis. Fourth, magnesium-dependent phosphatidate cytidylyltransferase catalyzes the conversion of PA into CDP-diacylglycerol. Fifth, CDP-diacylglycerol--glycerol-3-phosphate 3-phosphatidyltransferase synthesizes phosphatidylglycerophosphate (PGP). Sixth, phosphatidylglycerophosphatase and protein-tyrosine phosphatase dephosphorylates PGP to form phosphatidylglycerol (PG). Last, cardiolipin synthase catalyzes the synthesis of cardiolipin by transferring a phosphatidyl group from a second CDP-diacylglycerol to PG. It requires a divalent metal cation cofactor.

References
PMID 15057822, PMID 22673903, PMID 15489334, PMID 15632090